One subsystem of Model Exported from COBRA Toolbox (hongzhonglu/yeast_GEM_multi_omics_analysis), a genome-scale metabolic model of Saccharomyces cerevisiae S288C: 23 reactions and 18 genes.

- ATP + L-aspartate → 4-phospho-L-aspartate + ADP in the cytoplasm. aspartate kinase, encoded by HOM3.
- 4-phospho-L-aspartate + H+ + NADPH → L-aspartate 4-semialdehyde + NADP(+) + phosphate in the cytoplasm. aspartate-semialdehyde dehydrogenase, encoded by HOM2.
- H+ + L-aspartate 4-semialdehyde + NADH → L-homoserine + NAD in the cytoplasm. homoserine dehydrogenase (NADH), encoded by HOM6.
- ATP + L-homoserine → ADP + H+ + O-phospho-L-homoserine in the cytoplasm. homoserine kinase, encoded by THR1.
- H2O + O-phospho-L-homoserine → L-threonine + phosphate in the cytoplasm. threonine synthase, encoded by THR4.
- L-threonine → acetaldehyde + L-glycine in the cytoplasm. threonine aldolase, encoded by GLY1.
- L-serine + THF ⇌ 5,10-methylenetetrahydrofolate + H2O + L-glycine in the cytoplasm. glycine hydroxymethyltransferase, encoded by SHM2. alternative MetaNetX ID MNXR124474 (PR #220)
- H+ + L-aspartate 4-semialdehyde + NADPH → L-homoserine + NADP(+) in the cytoplasm. homoserine dehydrogenase (NADP), encoded by HOM6.
- L-allothreonine + NADP(+) ⇌ H+ + L-2-amino-3-oxobutanoate + NADPH in the cytoplasm. L-allo-threonine dehydrogenase, encoded by ORA1.
- CoA + L-2-amino-3-oxobutanoate → acetyl-CoA + L-glycine in the cytoplasm. glycine C-acetyltransferase, no gene assigned.
- H+ + L-2-amino-3-oxobutanoate → aminoacetone + CO2 in the cytoplasm. L-2-amino-3-oxobutanoate decarboxylation (spontaneous), no gene assigned.
- aminoacetone + H2O + oxygen → ammonium + hydrogen peroxide + methylglyoxal in the cytoplasm. Aminoacetone:oxygen oxidoreductase(deaminating)(flavin-containing), no gene assigned.
- L-serine + NADP(+) → H+ + L-alpha-formylglycine + NADPH in the cytoplasm. L-serine dehydrogenase, encoded by ORA1.
- L-serine + THF ⇌ 5,10-methylenetetrahydrofolate + H2O + L-glycine in the cytoplasm. glycine hydroxymethyltransferase, encoded by SHM1. alternative MetaNetX ID MNXR124474 (PR #220)
- L-glycine + NAD + THF → 5,10-methylenetetrahydrofolate + ammonium + CO2 + NADH in the cytoplasm. glycine cleavage system, encoded by GCV3 and GCV1 and LPD1 and GCV2.
- L-allothreonine → acetaldehyde + L-glycine in the cytoplasm. L-allo-threonine aldolase, encoded by GLY1.
- 3-phosphonato-D-glycerate(3-) + NAD → 3-phospho-hydroxypyruvate + H+ + NADH in the cytoplasm. phosphoglycerate dehydrogenase, encoded by SER3 or SER33.
- 3-phospho-hydroxypyruvate + L-glutamate → 2-oxoglutarate + 3-phospho-serine in the cytoplasm. phosphoserine transaminase, encoded by SER1.
- NAD + 2-hydroxyglutarate ⇌ 2-oxoglutarate + H+ + NADH in the cytoplasm. phosphoglycerate dehydrogenase, encoded by SER33 or SER3. metabolites observed in metabolomics data (PR #156)
- 3-phospho-serine + H2O → L-serine + phosphate in the cytoplasm. phosphoserine phosphatase (L-serine), encoded by SER2.
- L-homocysteine + L-serine → H2O + L-cystathionine in the cytoplasm. cystathionine beta-synthase, encoded by CYS4.
- H2O + O-phospho-L-threonine → L-threonine + phosphate in the cytoplasm. acid phosphatase / phosphotransferase, no gene assigned.
- H2O + O-phosphonatooxy-D-serine(2-) ⇌ phosphate + D-Serine in the cytoplasm. D-O-Phosphoserine phosphohydrolase, no gene assigned.

Subsystem: Glycine, serine and threonine metabolism